Transport in an organism or community that the file does not name (part 42 of 103)
Subsystem of modelKMX_Insulin (edkerk/pcSecYeastSpecies), a genome-scale metabolic model of an organism or community that the file does not name. It holds 21468 reactions and 269 genes.
The model file names no subsystems; reactions are grouped by the subsystem or pathway that their identifiers have in BiGG, VMH, KEGG or MetaCyc, so a group may be only a fragment of its pathway.

reaction | equation | compartment | EC | gene rule | PMID
r_1354_9_complex_formation | KLMA_10005_folding [cell envelope] → r 1354 9 complex [cytoplasm] | several | - | - | -
r_1356_7_complex_formation | KLMA_10005_folding [cell envelope] → r 1356 7 complex [cytoplasm] | several | - | - | -
r_1357_10_complex_formation | KLMA_10005_folding [cell envelope] → r 1357 10 complex [cytoplasm] | several | - | - | -
r_1361_9_complex_formation | KLMA_10005_folding [cell envelope] → r 1361 9 complex [cytoplasm] | several | - | - | -
r_1363_10_complex_formation | KLMA_10005_folding [cell envelope] → r 1363 10 complex [cytoplasm] | several | - | - | -
r_1364_9_complex_formation | KLMA_10005_folding [cell envelope] → r 1364 9 complex [cytoplasm] | several | - | - | -
r_1365_9_complex_formation | KLMA_10005_folding [cell envelope] → r 1365 9 complex [cytoplasm] | several | - | - | -
r_1367_10_complex_formation | KLMA_10005_folding [cell envelope] → r 1367 10 complex [cytoplasm] | several | - | - | -
r_1368_7_complex_formation | KLMA_10005_folding [cell envelope] → r 1368 7 complex [cytoplasm] | several | - | - | -
r_1369_9_complex_formation | KLMA_10005_folding [cell envelope] → r 1369 9 complex [cytoplasm] | several | - | - | -
r_1371_9_complex_formation | KLMA_10005_folding [cell envelope] → r 1371 9 complex [cytoplasm] | several | - | - | -
r_1373_9_complex_formation | KLMA_10005_folding [cell envelope] → r 1373 9 complex [cytoplasm] | several | - | - | -
r_1374_9_complex_formation | KLMA_10005_folding [cell envelope] → r 1374 9 complex [cytoplasm] | several | - | - | -
r_1375_9_complex_formation | KLMA_10005_folding [cell envelope] → r 1375 9 complex [cytoplasm] | several | - | - | -
r_1376_9_complex_formation | KLMA_10005_folding [cell envelope] → r 1376 9 complex [cytoplasm] | several | - | - | -
r_1377_10_complex_formation | KLMA_10005_folding [cell envelope] → r 1377 10 complex [cytoplasm] | several | - | - | -
r_1378_10_complex_formation | KLMA_10005_folding [cell envelope] → r 1378 10 complex [cytoplasm] | several | - | - | -
r_1379_9_complex_formation | KLMA_10005_folding [cell envelope] → r 1379 9 complex [cytoplasm] | several | - | - | -
r_1394_1_fwd_complex_formation | KLMA_10005_folding [cell envelope] → r 1394 1 fwd complex [cytoplasm] | several | - | - | -
r_1394_1_rvs_complex_formation | KLMA_10005_folding [cell envelope] → r 1394 1 rvs complex [cytoplasm] | several | - | - | -
r_1401_9_complex_formation | KLMA_10005_folding [cell envelope] → r 1401 9 complex [cytoplasm] | several | - | - | -
r_1402_9_complex_formation | KLMA_10005_folding [cell envelope] → r 1402 9 complex [cytoplasm] | several | - | - | -
r_1403_9_complex_formation | KLMA_10005_folding [cell envelope] → r 1403 9 complex [cytoplasm] | several | - | - | -
r_1559_9_complex_formation | KLMA_10005_folding [cell envelope] → r 1559 9 complex [cytoplasm] | several | - | - | -
r_1560_9_complex_formation | KLMA_10005_folding [cell envelope] → r 1560 9 complex [cytoplasm] | several | - | - | -
KLMA_10008_Post_translation_PSTA_sec_BIP_NEFS_complex | 15 ATP [cytoplasm] + 15 H2O [cytoplasm] + KLMA 10008 translocate 3 [cytoplasm] → 15 H+ [cytoplasm] + 15 ADP [cytoplasm] + 15 phosphate [cytoplasm] + KLMA_10008 [endoplasmic reticulum] | several | - | - | -
KLMA_10008_Survaliancecplx formation of misfoled protein_Yos9p_Hrd1p_Hrd3p | 8 Ubiquitin for Transfer [cytoplasm] + KLMA_10008_misf_G5 [endoplasmic reticulum] → 8 Ubiquitin [cytoplasm] + KLMA 10008 misf G6 [cytoplasm] | several | - | - | -
KLMA 10008 mature LDSV Arf1p Sec3p Sec5p Sec6p Sec8p Sec10p Sec15p Exo70p Exo84p Sec4p Chc1p Clc1p | H2O [cytoplasm] + GTP [cytoplasm] + KLMA 10008 mature[Golgi] [Golgi] → H+ [cytoplasm] + phosphate [cytoplasm] + GDP [cytoplasm] + KLMA_10008_folding [cell envelope] | several | - | - | -
r_1414_2_fwd_complex_formation | KLMA_10008_folding [cell envelope] → r 1414 2 fwd complex [cytoplasm] | several | - | - | -
r_1414_2_rvs_complex_formation | KLMA_10008_folding [cell envelope] → r 1414 2 rvs complex [cytoplasm] | several | - | - | -
r_1415_3_fwd_complex_formation | KLMA_10008_folding [cell envelope] → r 1415 3 fwd complex [cytoplasm] | several | - | - | -
r_1415_3_rvs_complex_formation | KLMA_10008_folding [cell envelope] → r 1415 3 rvs complex [cytoplasm] | several | - | - | -
r_1435_3_fwd_complex_formation | KLMA_10008_folding [cell envelope] → r 1435 3 fwd complex [cytoplasm] | several | - | - | -
r_1435_3_rvs_complex_formation | KLMA_10008_folding [cell envelope] → r 1435 3 rvs complex [cytoplasm] | several | - | - | -
r_1436_3_fwd_complex_formation | KLMA_10008_folding [cell envelope] → r 1436 3 fwd complex [cytoplasm] | several | - | - | -
r_1436_3_rvs_complex_formation | KLMA_10008_folding [cell envelope] → r 1436 3 rvs complex [cytoplasm] | several | - | - | -
r_1441_3_fwd_complex_formation | KLMA_10008_folding [cell envelope] → r 1441 3 fwd complex [cytoplasm] | several | - | - | -
r_1441_3_rvs_complex_formation | KLMA_10008_folding [cell envelope] → r 1441 3 rvs complex [cytoplasm] | several | - | - | -
r_1447_2_fwd_complex_formation | KLMA_10008_folding [cell envelope] → r 1447 2 fwd complex [cytoplasm] | several | - | - | -
r_1447_2_rvs_complex_formation | KLMA_10008_folding [cell envelope] → r 1447 2 rvs complex [cytoplasm] | several | - | - | -
r_1459_3_fwd_complex_formation | KLMA_10008_folding [cell envelope] → r 1459 3 fwd complex [cytoplasm] | several | - | - | -
r_1459_3_rvs_complex_formation | KLMA_10008_folding [cell envelope] → r 1459 3 rvs complex [cytoplasm] | several | - | - | -
r_1460_4_fwd_complex_formation | KLMA_10008_folding [cell envelope] → r 1460 4 fwd complex [cytoplasm] | several | - | - | -
r_1460_4_rvs_complex_formation | KLMA_10008_folding [cell envelope] → r 1460 4 rvs complex [cytoplasm] | several | - | - | -
r_1471_3_fwd_complex_formation | KLMA_10008_folding [cell envelope] → r 1471 3 fwd complex [cytoplasm] | several | - | - | -
r_1471_3_rvs_complex_formation | KLMA_10008_folding [cell envelope] → r 1471 3 rvs complex [cytoplasm] | several | - | - | -
r_1472_3_fwd_complex_formation | KLMA_10008_folding [cell envelope] → r 1472 3 fwd complex [cytoplasm] | several | - | - | -
r_1472_3_rvs_complex_formation | KLMA_10008_folding [cell envelope] → r 1472 3 rvs complex [cytoplasm] | several | - | - | -
r_1479_3_fwd_complex_formation | KLMA_10008_folding [cell envelope] → r 1479 3 fwd complex [cytoplasm] | several | - | - | -
r_1479_3_rvs_complex_formation | KLMA_10008_folding [cell envelope] → r 1479 3 rvs complex [cytoplasm] | several | - | - | -
r_1489_3_complex_formation | KLMA_10008_folding [cell envelope] → r 1489 3 complex [cytoplasm] | several | - | - | -
r_1490_4_fwd_complex_formation | KLMA_10008_folding [cell envelope] → r 1490 4 fwd complex [cytoplasm] | several | - | - | -
r_1490_4_rvs_complex_formation | KLMA_10008_folding [cell envelope] → r 1490 4 rvs complex [cytoplasm] | several | - | - | -
r_1492_2_fwd_complex_formation | KLMA_10008_folding [cell envelope] → r 1492 2 fwd complex [cytoplasm] | several | - | - | -
r_1492_2_rvs_complex_formation | KLMA_10008_folding [cell envelope] → r 1492 2 rvs complex [cytoplasm] | several | - | - | -
r_1493_3_fwd_complex_formation | KLMA_10008_folding [cell envelope] → r 1493 3 fwd complex [cytoplasm] | several | - | - | -
r_1493_3_rvs_complex_formation | KLMA_10008_folding [cell envelope] → r 1493 3 rvs complex [cytoplasm] | several | - | - | -
r_1494_3_fwd_complex_formation | KLMA_10008_folding [cell envelope] → r 1494 3 fwd complex [cytoplasm] | several | - | - | -
r_1494_3_rvs_complex_formation | KLMA_10008_folding [cell envelope] → r 1494 3 rvs complex [cytoplasm] | several | - | - | -
r_1584_2_fwd_complex_formation | KLMA_10008_folding [cell envelope] → r 1584 2 fwd complex [cytoplasm] | several | - | - | -
r_1584_2_rvs_complex_formation | KLMA_10008_folding [cell envelope] → r 1584 2 rvs complex [cytoplasm] | several | - | - | -
r_1643_2_fwd_complex_formation | KLMA_10008_folding [cell envelope] → r 1643 2 fwd complex [cytoplasm] | several | - | - | -
r_1643_2_rvs_complex_formation | KLMA_10008_folding [cell envelope] → r 1643 2 rvs complex [cytoplasm] | several | - | - | -
r_1644_2_fwd_complex_formation | KLMA_10008_folding [cell envelope] → r 1644 2 fwd complex [cytoplasm] | several | - | - | -
r_1644_2_rvs_complex_formation | KLMA_10008_folding [cell envelope] → r 1644 2 rvs complex [cytoplasm] | several | - | - | -
r_1658_2_fwd_complex_formation | KLMA_10008_folding [cell envelope] → r 1658 2 fwd complex [cytoplasm] | several | - | - | -
r_1658_2_rvs_complex_formation | KLMA_10008_folding [cell envelope] → r 1658 2 rvs complex [cytoplasm] | several | - | - | -
r_1661_2_fwd_complex_formation | KLMA_10008_folding [cell envelope] → r 1661 2 fwd complex [cytoplasm] | several | - | - | -
r_1661_2_rvs_complex_formation | KLMA_10008_folding [cell envelope] → r 1661 2 rvs complex [cytoplasm] | several | - | - | -
r_1666_2_fwd_complex_formation | KLMA_10008_folding [cell envelope] → r 1666 2 fwd complex [cytoplasm] | several | - | - | -
r_1666_2_rvs_complex_formation | KLMA_10008_folding [cell envelope] → r 1666 2 rvs complex [cytoplasm] | several | - | - | -
KLMA_10009 Signal peptidase | H2O [cytoplasm] + KLMA 10009 translocate 3 [cytoplasm] → KLMA_10009 [endoplasmic reticulum] + KLMA_10009_sp [endoplasmic reticulum] | several | - | - | -
KLMA_10009_export sp to cytosol | KLMA_10009_sp [endoplasmic reticulum] → KLMA 10009 sp [cytoplasm] | several | - | - | -
KLMA_10009_M9_Survaliancecplx formation of misfoled protein_Yos9p_Hrd1p_Hrd3p | 8 Ubiquitin for Transfer [cytoplasm] + KLMA_10009_M9_misf_G5 [endoplasmic reticulum] → 8 Ubiquitin [cytoplasm] + KLMA 10009 M9 misf G6 [cytoplasm] | several | - | - | -
KLMA 10009 M9 ERAD sec Dsk2p Rad23p Png1p Uba1p complex | KLMA 10009 M9 misf G6 [cytoplasm] → 2 N-acetyl-alpha-D-glucosamine 1-phosphate [cytoplasm] + 7 D-mannose [endoplasmic reticulum] + KLMA 10009 misfolding [cytoplasm] | several | - | - | -
KLMA 10009 M8 GNG G4 mature LDSV Arf1p Sec3p Sec5p Sec6p Sec8p Sec10p Sec15p Exo70p Exo84p Sec4p Chc1p Clc1p | H2O [cytoplasm] + GTP [cytoplasm] + KLMA 10009 M8 GNG G4 mature[Golgi] [Golgi] → H+ [cytoplasm] + phosphate [cytoplasm] + GDP [cytoplasm] + KLMA_10009_folding [cell envelope] | several | - | - | -
r_1415_9_fwd_complex_formation | KLMA_10009_folding [cell envelope] → r 1415 9 fwd complex [cytoplasm] | several | - | - | -
r_1415_9_rvs_complex_formation | KLMA_10009_folding [cell envelope] → r 1415 9 rvs complex [cytoplasm] | several | - | - | -
r_1425_6_fwd_complex_formation | KLMA_10009_folding [cell envelope] → r 1425 6 fwd complex [cytoplasm] | several | - | - | -
r_1425_6_rvs_complex_formation | KLMA_10009_folding [cell envelope] → r 1425 6 rvs complex [cytoplasm] | several | - | - | -
r_1435_9_fwd_complex_formation | KLMA_10009_folding [cell envelope] → r 1435 9 fwd complex [cytoplasm] | several | - | - | -
r_1435_9_rvs_complex_formation | KLMA_10009_folding [cell envelope] → r 1435 9 rvs complex [cytoplasm] | several | - | - | -
r_1436_9_fwd_complex_formation | KLMA_10009_folding [cell envelope] → r 1436 9 fwd complex [cytoplasm] | several | - | - | -
r_1436_9_rvs_complex_formation | KLMA_10009_folding [cell envelope] → r 1436 9 rvs complex [cytoplasm] | several | - | - | -
r_1441_9_fwd_complex_formation | KLMA_10009_folding [cell envelope] → r 1441 9 fwd complex [cytoplasm] | several | - | - | -
r_1441_9_rvs_complex_formation | KLMA_10009_folding [cell envelope] → r 1441 9 rvs complex [cytoplasm] | several | - | - | -
r_1452_6_fwd_complex_formation | KLMA_10009_folding [cell envelope] → r 1452 6 fwd complex [cytoplasm] | several | - | - | -
r_1452_6_rvs_complex_formation | KLMA_10009_folding [cell envelope] → r 1452 6 rvs complex [cytoplasm] | several | - | - | -
r_1453_9_fwd_complex_formation | KLMA_10009_folding [cell envelope] → r 1453 9 fwd complex [cytoplasm] | several | - | - | -
r_1453_9_rvs_complex_formation | KLMA_10009_folding [cell envelope] → r 1453 9 rvs complex [cytoplasm] | several | - | - | -
r_1455_5_fwd_complex_formation | KLMA_10009_folding [cell envelope] → r 1455 5 fwd complex [cytoplasm] | several | - | - | -
r_1455_5_rvs_complex_formation | KLMA_10009_folding [cell envelope] → r 1455 5 rvs complex [cytoplasm] | several | - | - | -
r_1457_5_fwd_complex_formation | KLMA_10009_folding [cell envelope] → r 1457 5 fwd complex [cytoplasm] | several | - | - | -
r_1457_5_rvs_complex_formation | KLMA_10009_folding [cell envelope] → r 1457 5 rvs complex [cytoplasm] | several | - | - | -
r_1458_9_fwd_complex_formation | KLMA_10009_folding [cell envelope] → r 1458 9 fwd complex [cytoplasm] | several | - | - | -
r_1458_9_rvs_complex_formation | KLMA_10009_folding [cell envelope] → r 1458 9 rvs complex [cytoplasm] | several | - | - | -
r_1459_9_fwd_complex_formation | KLMA_10009_folding [cell envelope] → r 1459 9 fwd complex [cytoplasm] | several | - | - | -
r_1459_9_rvs_complex_formation | KLMA_10009_folding [cell envelope] → r 1459 9 rvs complex [cytoplasm] | several | - | - | -
r_1460_10_fwd_complex_formation | KLMA_10009_folding [cell envelope] → r 1460 10 fwd complex [cytoplasm] | several | - | - | -
r_1460_10_rvs_complex_formation | KLMA_10009_folding [cell envelope] → r 1460 10 rvs complex [cytoplasm] | several | - | - | -
r_1464_10_fwd_complex_formation | KLMA_10009_folding [cell envelope] → r 1464 10 fwd complex [cytoplasm] | several | - | - | -
r_1464_10_rvs_complex_formation | KLMA_10009_folding [cell envelope] → r 1464 10 rvs complex [cytoplasm] | several | - | - | -
r_1465_9_fwd_complex_formation | KLMA_10009_folding [cell envelope] → r 1465 9 fwd complex [cytoplasm] | several | - | - | -
r_1465_9_rvs_complex_formation | KLMA_10009_folding [cell envelope] → r 1465 9 rvs complex [cytoplasm] | several | - | - | -
r_1467_6_fwd_complex_formation | KLMA_10009_folding [cell envelope] → r 1467 6 fwd complex [cytoplasm] | several | - | - | -
r_1467_6_rvs_complex_formation | KLMA_10009_folding [cell envelope] → r 1467 6 rvs complex [cytoplasm] | several | - | - | -
r_1468_9_fwd_complex_formation | KLMA_10009_folding [cell envelope] → r 1468 9 fwd complex [cytoplasm] | several | - | - | -
r_1468_9_rvs_complex_formation | KLMA_10009_folding [cell envelope] → r 1468 9 rvs complex [cytoplasm] | several | - | - | -
r_1469_9_fwd_complex_formation | KLMA_10009_folding [cell envelope] → r 1469 9 fwd complex [cytoplasm] | several | - | - | -
r_1469_9_rvs_complex_formation | KLMA_10009_folding [cell envelope] → r 1469 9 rvs complex [cytoplasm] | several | - | - | -
r_1471_9_fwd_complex_formation | KLMA_10009_folding [cell envelope] → r 1471 9 fwd complex [cytoplasm] | several | - | - | -
r_1471_9_rvs_complex_formation | KLMA_10009_folding [cell envelope] → r 1471 9 rvs complex [cytoplasm] | several | - | - | -
r_1472_9_fwd_complex_formation | KLMA_10009_folding [cell envelope] → r 1472 9 fwd complex [cytoplasm] | several | - | - | -
r_1472_9_rvs_complex_formation | KLMA_10009_folding [cell envelope] → r 1472 9 rvs complex [cytoplasm] | several | - | - | -
r_1473_9_fwd_complex_formation | KLMA_10009_folding [cell envelope] → r 1473 9 fwd complex [cytoplasm] | several | - | - | -
r_1473_9_rvs_complex_formation | KLMA_10009_folding [cell envelope] → r 1473 9 rvs complex [cytoplasm] | several | - | - | -
r_1474_9_fwd_complex_formation | KLMA_10009_folding [cell envelope] → r 1474 9 fwd complex [cytoplasm] | several | - | - | -
r_1474_9_rvs_complex_formation | KLMA_10009_folding [cell envelope] → r 1474 9 rvs complex [cytoplasm] | several | - | - | -
r_1475_9_fwd_complex_formation | KLMA_10009_folding [cell envelope] → r 1475 9 fwd complex [cytoplasm] | several | - | - | -
r_1475_9_rvs_complex_formation | KLMA_10009_folding [cell envelope] → r 1475 9 rvs complex [cytoplasm] | several | - | - | -
r_1478_9_fwd_complex_formation | KLMA_10009_folding [cell envelope] → r 1478 9 fwd complex [cytoplasm] | several | - | - | -
r_1478_9_rvs_complex_formation | KLMA_10009_folding [cell envelope] → r 1478 9 rvs complex [cytoplasm] | several | - | - | -
r_1479_9_fwd_complex_formation | KLMA_10009_folding [cell envelope] → r 1479 9 fwd complex [cytoplasm] | several | - | - | -
r_1479_9_rvs_complex_formation | KLMA_10009_folding [cell envelope] → r 1479 9 rvs complex [cytoplasm] | several | - | - | -
r_1489_9_complex_formation | KLMA_10009_folding [cell envelope] → r 1489 9 complex [cytoplasm] | several | - | - | -
r_1490_11_fwd_complex_formation | KLMA_10009_folding [cell envelope] → r 1490 11 fwd complex [cytoplasm] | several | - | - | -
KLMA_10010_Post_translation_PSTA_sec_BIP_NEFS_complex | 15 ATP [cytoplasm] + 15 H2O [cytoplasm] + KLMA 10010 translocate 3 [cytoplasm] → 15 H+ [cytoplasm] + 15 ADP [cytoplasm] + 15 phosphate [cytoplasm] + KLMA_10010 [endoplasmic reticulum] | several | - | - | -
KLMA_10010_Survaliancecplx formation of misfoled protein_Yos9p_Hrd1p_Hrd3p | 8 Ubiquitin for Transfer [cytoplasm] + KLMA_10010_misf_G5 [endoplasmic reticulum] → 8 Ubiquitin [cytoplasm] + KLMA 10010 misf G6 [cytoplasm] | several | - | - | -
KLMA 10010 mature LDSV Arf1p Sec3p Sec5p Sec6p Sec8p Sec10p Sec15p Exo70p Exo84p Sec4p Chc1p Clc1p | H2O [cytoplasm] + GTP [cytoplasm] + KLMA 10010 mature[Golgi] [Golgi] → H+ [cytoplasm] + phosphate [cytoplasm] + GDP [cytoplasm] + KLMA_10010_folding [cell envelope] | several | - | - | -
r_1414_3_fwd_complex_formation | KLMA_10010_folding [cell envelope] → r 1414 3 fwd complex [cytoplasm] | several | - | - | -
r_1414_3_rvs_complex_formation | KLMA_10010_folding [cell envelope] → r 1414 3 rvs complex [cytoplasm] | several | - | - | -
r_1415_4_fwd_complex_formation | KLMA_10010_folding [cell envelope] → r 1415 4 fwd complex [cytoplasm] | several | - | - | -
r_1415_4_rvs_complex_formation | KLMA_10010_folding [cell envelope] → r 1415 4 rvs complex [cytoplasm] | several | - | - | -
r_1435_4_fwd_complex_formation | KLMA_10010_folding [cell envelope] → r 1435 4 fwd complex [cytoplasm] | several | - | - | -
r_1435_4_rvs_complex_formation | KLMA_10010_folding [cell envelope] → r 1435 4 rvs complex [cytoplasm] | several | - | - | -
r_1436_4_fwd_complex_formation | KLMA_10010_folding [cell envelope] → r 1436 4 fwd complex [cytoplasm] | several | - | - | -
r_1436_4_rvs_complex_formation | KLMA_10010_folding [cell envelope] → r 1436 4 rvs complex [cytoplasm] | several | - | - | -
r_1441_4_fwd_complex_formation | KLMA_10010_folding [cell envelope] → r 1441 4 fwd complex [cytoplasm] | several | - | - | -
r_1441_4_rvs_complex_formation | KLMA_10010_folding [cell envelope] → r 1441 4 rvs complex [cytoplasm] | several | - | - | -
r_1447_3_fwd_complex_formation | KLMA_10010_folding [cell envelope] → r 1447 3 fwd complex [cytoplasm] | several | - | - | -
r_1447_3_rvs_complex_formation | KLMA_10010_folding [cell envelope] → r 1447 3 rvs complex [cytoplasm] | several | - | - | -
r_1459_4_fwd_complex_formation | KLMA_10010_folding [cell envelope] → r 1459 4 fwd complex [cytoplasm] | several | - | - | -
r_1459_4_rvs_complex_formation | KLMA_10010_folding [cell envelope] → r 1459 4 rvs complex [cytoplasm] | several | - | - | -
r_1460_5_fwd_complex_formation | KLMA_10010_folding [cell envelope] → r 1460 5 fwd complex [cytoplasm] | several | - | - | -
r_1460_5_rvs_complex_formation | KLMA_10010_folding [cell envelope] → r 1460 5 rvs complex [cytoplasm] | several | - | - | -
r_1471_4_fwd_complex_formation | KLMA_10010_folding [cell envelope] → r 1471 4 fwd complex [cytoplasm] | several | - | - | -
r_1471_4_rvs_complex_formation | KLMA_10010_folding [cell envelope] → r 1471 4 rvs complex [cytoplasm] | several | - | - | -
r_1472_4_fwd_complex_formation | KLMA_10010_folding [cell envelope] → r 1472 4 fwd complex [cytoplasm] | several | - | - | -
r_1472_4_rvs_complex_formation | KLMA_10010_folding [cell envelope] → r 1472 4 rvs complex [cytoplasm] | several | - | - | -
r_1479_4_fwd_complex_formation | KLMA_10010_folding [cell envelope] → r 1479 4 fwd complex [cytoplasm] | several | - | - | -
r_1479_4_rvs_complex_formation | KLMA_10010_folding [cell envelope] → r 1479 4 rvs complex [cytoplasm] | several | - | - | -
r_1489_4_complex_formation | KLMA_10010_folding [cell envelope] → r 1489 4 complex [cytoplasm] | several | - | - | -
r_1490_5_fwd_complex_formation | KLMA_10010_folding [cell envelope] → r 1490 5 fwd complex [cytoplasm] | several | - | - | -
r_1490_5_rvs_complex_formation | KLMA_10010_folding [cell envelope] → r 1490 5 rvs complex [cytoplasm] | several | - | - | -
r_1492_3_fwd_complex_formation | KLMA_10010_folding [cell envelope] → r 1492 3 fwd complex [cytoplasm] | several | - | - | -
r_1492_3_rvs_complex_formation | KLMA_10010_folding [cell envelope] → r 1492 3 rvs complex [cytoplasm] | several | - | - | -
r_1493_4_fwd_complex_formation | KLMA_10010_folding [cell envelope] → r 1493 4 fwd complex [cytoplasm] | several | - | - | -
r_1493_4_rvs_complex_formation | KLMA_10010_folding [cell envelope] → r 1493 4 rvs complex [cytoplasm] | several | - | - | -
r_1494_4_fwd_complex_formation | KLMA_10010_folding [cell envelope] → r 1494 4 fwd complex [cytoplasm] | several | - | - | -
r_1494_4_rvs_complex_formation | KLMA_10010_folding [cell envelope] → r 1494 4 rvs complex [cytoplasm] | several | - | - | -
r_1584_3_fwd_complex_formation | KLMA_10010_folding [cell envelope] → r 1584 3 fwd complex [cytoplasm] | several | - | - | -
r_1584_3_rvs_complex_formation | KLMA_10010_folding [cell envelope] → r 1584 3 rvs complex [cytoplasm] | several | - | - | -
r_1643_3_fwd_complex_formation | KLMA_10010_folding [cell envelope] → r 1643 3 fwd complex [cytoplasm] | several | - | - | -
r_1643_3_rvs_complex_formation | KLMA_10010_folding [cell envelope] → r 1643 3 rvs complex [cytoplasm] | several | - | - | -
r_1644_3_fwd_complex_formation | KLMA_10010_folding [cell envelope] → r 1644 3 fwd complex [cytoplasm] | several | - | - | -
r_1644_3_rvs_complex_formation | KLMA_10010_folding [cell envelope] → r 1644 3 rvs complex [cytoplasm] | several | - | - | -
r_1658_3_fwd_complex_formation | KLMA_10010_folding [cell envelope] → r 1658 3 fwd complex [cytoplasm] | several | - | - | -
r_1658_3_rvs_complex_formation | KLMA_10010_folding [cell envelope] → r 1658 3 rvs complex [cytoplasm] | several | - | - | -
r_1661_3_fwd_complex_formation | KLMA_10010_folding [cell envelope] → r 1661 3 fwd complex [cytoplasm] | several | - | - | -
r_1661_3_rvs_complex_formation | KLMA_10010_folding [cell envelope] → r 1661 3 rvs complex [cytoplasm] | several | - | - | -
r_1666_3_fwd_complex_formation | KLMA_10010_folding [cell envelope] → r 1666 3 fwd complex [cytoplasm] | several | - | - | -
r_1666_3_rvs_complex_formation | KLMA_10010_folding [cell envelope] → r 1666 3 rvs complex [cytoplasm] | several | - | - | -
KLMA_10024 Signal peptidase | H2O [cytoplasm] + KLMA 10024 translocate 3 [cytoplasm] → KLMA_10024 [endoplasmic reticulum] + KLMA_10024_sp [endoplasmic reticulum] | several | - | - | -
KLMA_10024_export sp to cytosol | KLMA_10024_sp [endoplasmic reticulum] → KLMA 10024 sp [cytoplasm] | several | - | - | -
KLMA_10024_Survaliancecplx formation of misfoled protein_Yos9p_Hrd1p_Hrd3p | 8 Ubiquitin for Transfer [cytoplasm] + KLMA_10024_misf_G5 [endoplasmic reticulum] → 8 Ubiquitin [cytoplasm] + KLMA 10024 misf G6 [cytoplasm] | several | - | - | -
KLMA 10024 mature transportFromGolgiToOthercompartment | KLMA 10024 mature[Golgi] [Golgi] → KLMA_10024_folding [mitochondrial membrane] | several | - | - | -
r_0177_5_complex_formation | KLMA_10024_folding [mitochondrial membrane] → r 0177 5 complex [cytoplasm] | several | - | - | -
KLMA_10032 Signal peptidase | H2O [cytoplasm] + KLMA 10032 translocate 3 [cytoplasm] → KLMA_10032 [endoplasmic reticulum] + KLMA_10032_sp [endoplasmic reticulum] | several | - | - | -
KLMA_10032_export sp to cytosol | KLMA_10032_sp [endoplasmic reticulum] → KLMA 10032 sp [cytoplasm] | several | - | - | -
KLMA 10032 GPI G6 M9 ERADM sec Sbh1p Sss1p Ssh1p Cdc48p Ubx2p Ufd1p Npl4p complex | 8 Ubiquitin for Transfer [cytoplasm] + KLMA_10032_GPI_G6_M9_misf_G5 [endoplasmic reticulum] → 8 Ubiquitin [cytoplasm] + KLMA 10032 GPI G6 M9 misf G6 [cytoplasm] | several | - | - | -
KLMA 10032 GPI G6 M9 ERAD sec Dsk2p Rad23p Png1p Uba1p complex | KLMA 10032 GPI G6 M9 misf G6 [cytoplasm] → 12 N-acetyl-alpha-D-glucosamine 1-phosphate [cytoplasm] + 42 D-mannose [endoplasmic reticulum] + KLMA 10032 misfolding [cytoplasm] | several | - | - | -
KLMA 10032 GPI G6 M8 GNG G4 mature GLER COPI formation Arf1p Gea1p Gea2p Rer1p Erd2p Cop1p Sec26p Sec27p Sec21p Ret2p Sec28p Ret3p | 2 H2O [cytoplasm] + 2 GTP [cytoplasm] + KLMA 10032 GPI G6 M8 GNG G4 mature[Golgi] [Golgi] → 2 H+ [cytoplasm] + 2 phosphate [cytoplasm] + 2 GDP [cytoplasm] + KLMA 10032 GPI G6 M8 GNG G4 mature COPI G1 [cytoplasm] | several | - | - | -
KLMA 10032 GPI G6 M8 GNG G4 mature GLER COPI uncoating and fission Rer1p Ret2p Cop1p Sec27p Sec21p Bet1p | KLMA 10032 GPI G6 M8 GNG G4 mature COPI G1 [cytoplasm] → KLMA_10032_mature [endoplasmic reticulum] | several | - | - | -
KLMA_10032_GPI_G6_M8_GNG_G4_mature_GLER3_final demand | KLMA_10032_mature [endoplasmic reticulum] → KLMA_10032_folding [endoplasmic reticulum membrane] | several | - | - | -
r_0921_2_complex_formation | KLMA_10032_folding [endoplasmic reticulum membrane] → r 0921 2 complex [cytoplasm] | several | - | - | -
KLMA_10053 Signal peptidase | H2O [cytoplasm] + KLMA 10053 translocate 3 [cytoplasm] → KLMA_10053 [endoplasmic reticulum] + KLMA_10053_sp [endoplasmic reticulum] | several | - | - | -
KLMA_10053_export sp to cytosol | KLMA_10053_sp [endoplasmic reticulum] → KLMA 10053 sp [cytoplasm] | several | - | - | -
KLMA_10053_M9_Survaliancecplx formation of misfoled protein_Yos9p_Hrd1p_Hrd3p | 8 Ubiquitin for Transfer [cytoplasm] + KLMA_10053_M9_misf_G5 [endoplasmic reticulum] → 8 Ubiquitin [cytoplasm] + KLMA 10053 M9 misf G6 [cytoplasm] | several | - | - | -
KLMA 10053 M9 ERAD sec Dsk2p Rad23p Png1p Uba1p complex | KLMA 10053 M9 misf G6 [cytoplasm] → 6 N-acetyl-alpha-D-glucosamine 1-phosphate [cytoplasm] + 21 D-mannose [endoplasmic reticulum] + KLMA 10053 misfolding [cytoplasm] | several | - | - | -
KLMA 10053 M8 GNG G4 mature LDSV Arf1p Sec3p Sec5p Sec6p Sec8p Sec10p Sec15p Exo70p Exo84p Sec4p Chc1p Clc1p | H2O [cytoplasm] + GTP [cytoplasm] + KLMA 10053 M8 GNG G4 mature[Golgi] [Golgi] → H+ [cytoplasm] + phosphate [cytoplasm] + GDP [cytoplasm] + KLMA_10053_folding [cell envelope] | several | - | - | -
r_1660_fwd_complex_formation | KLMA_10053_folding [cell envelope] → r 1660 fwd complex [cytoplasm] | several | - | - | -
r_1660_rvs_complex_formation | KLMA_10053_folding [cell envelope] → r 1660 rvs complex [cytoplasm] | several | - | - | -
KLMA_10071_Post_translation_PSTA_sec_BIP_NEFS_complex | 15 ATP [cytoplasm] + 15 H2O [cytoplasm] + KLMA 10071 translocate 3 [cytoplasm] → 15 H+ [cytoplasm] + 15 ADP [cytoplasm] + 15 phosphate [cytoplasm] + KLMA_10071 [endoplasmic reticulum] | several | - | - | -
KLMA_10071_Survaliancecplx formation of misfoled protein_Yos9p_Hrd1p_Hrd3p | 8 Ubiquitin for Transfer [cytoplasm] + KLMA_10071_misf_G5 [endoplasmic reticulum] → 8 Ubiquitin [cytoplasm] + KLMA 10071 misf G6 [cytoplasm] | several | - | - | -
KLMA 10071 mature LDSV Arf1p Sec3p Sec5p Sec6p Sec8p Sec10p Sec15p Exo70p Exo84p Sec4p Chc1p Clc1p | H2O [cytoplasm] + GTP [cytoplasm] + KLMA 10071 mature[Golgi] [Golgi] → H+ [cytoplasm] + phosphate [cytoplasm] + GDP [cytoplasm] + KLMA_10071_folding [cell envelope] | several | - | - | -
r_1318_15_complex_formation | KLMA_10071_folding [cell envelope] → r 1318 15 complex [cytoplasm] | several | - | - | -
r_1319_15_fwd_complex_formation | KLMA_10071_folding [cell envelope] → r 1319 15 fwd complex [cytoplasm] | several | - | - | -
r_1319_15_rvs_complex_formation | KLMA_10071_folding [cell envelope] → r 1319 15 rvs complex [cytoplasm] | several | - | - | -
r_1322_7_complex_formation | KLMA_10071_folding [cell envelope] → r 1322 7 complex [cytoplasm] | several | - | - | -
r_1327_15_complex_formation | KLMA_10071_folding [cell envelope] → r 1327 15 complex [cytoplasm] | several | - | - | -
r_1330_15_complex_formation | KLMA_10071_folding [cell envelope] → r 1330 15 complex [cytoplasm] | several | - | - | -
r_1332_10_complex_formation | KLMA_10071_folding [cell envelope] → r 1332 10 complex [cytoplasm] | several | - | - | -
r_1340_7_complex_formation | KLMA_10071_folding [cell envelope] → r 1340 7 complex [cytoplasm] | several | - | - | -
r_1342_15_complex_formation | KLMA_10071_folding [cell envelope] → r 1342 15 complex [cytoplasm] | several | - | - | -
r_1345_10_complex_formation | KLMA_10071_folding [cell envelope] → r 1345 10 complex [cytoplasm] | several | - | - | -
r_1346_4_fwd_complex_formation | KLMA_10071_folding [cell envelope] → r 1346 4 fwd complex [cytoplasm] | several | - | - | -
r_1346_4_rvs_complex_formation | KLMA_10071_folding [cell envelope] → r 1346 4 rvs complex [cytoplasm] | several | - | - | -
r_1354_15_complex_formation | KLMA_10071_folding [cell envelope] → r 1354 15 complex [cytoplasm] | several | - | - | -
r_1356_13_complex_formation | KLMA_10071_folding [cell envelope] → r 1356 13 complex [cytoplasm] | several | - | - | -
r_1357_16_complex_formation | KLMA_10071_folding [cell envelope] → r 1357 16 complex [cytoplasm] | several | - | - | -
r_1359_7_complex_formation | KLMA_10071_folding [cell envelope] → r 1359 7 complex [cytoplasm] | several | - | - | -
r_1361_15_complex_formation | KLMA_10071_folding [cell envelope] → r 1361 15 complex [cytoplasm] | several | - | - | -
r_1362_10_complex_formation | KLMA_10071_folding [cell envelope] → r 1362 10 complex [cytoplasm] | several | - | - | -
r_1363_16_complex_formation | KLMA_10071_folding [cell envelope] → r 1363 16 complex [cytoplasm] | several | - | - | -
r_1364_15_complex_formation | KLMA_10071_folding [cell envelope] → r 1364 15 complex [cytoplasm] | several | - | - | -
r_1365_15_complex_formation | KLMA_10071_folding [cell envelope] → r 1365 15 complex [cytoplasm] | several | - | - | -
r_1367_16_complex_formation | KLMA_10071_folding [cell envelope] → r 1367 16 complex [cytoplasm] | several | - | - | -
r_1368_13_complex_formation | KLMA_10071_folding [cell envelope] → r 1368 13 complex [cytoplasm] | several | - | - | -
r_1369_15_complex_formation | KLMA_10071_folding [cell envelope] → r 1369 15 complex [cytoplasm] | several | - | - | -
r_1370_7_complex_formation | KLMA_10071_folding [cell envelope] → r 1370 7 complex [cytoplasm] | several | - | - | -
r_1371_15_complex_formation | KLMA_10071_folding [cell envelope] → r 1371 15 complex [cytoplasm] | several | - | - | -
r_1373_15_complex_formation | KLMA_10071_folding [cell envelope] → r 1373 15 complex [cytoplasm] | several | - | - | -
r_1374_15_complex_formation | KLMA_10071_folding [cell envelope] → r 1374 15 complex [cytoplasm] | several | - | - | -
r_1375_15_complex_formation | KLMA_10071_folding [cell envelope] → r 1375 15 complex [cytoplasm] | several | - | - | -
r_1376_15_complex_formation | KLMA_10071_folding [cell envelope] → r 1376 15 complex [cytoplasm] | several | - | - | -
r_1377_16_complex_formation | KLMA_10071_folding [cell envelope] → r 1377 16 complex [cytoplasm] | several | - | - | -
r_1378_16_complex_formation | KLMA_10071_folding [cell envelope] → r 1378 16 complex [cytoplasm] | several | - | - | -
r_1379_15_complex_formation | KLMA_10071_folding [cell envelope] → r 1379 15 complex [cytoplasm] | several | - | - | -
r_1401_15_complex_formation | KLMA_10071_folding [cell envelope] → r 1401 15 complex [cytoplasm] | several | - | - | -
r_1402_15_complex_formation | KLMA_10071_folding [cell envelope] → r 1402 15 complex [cytoplasm] | several | - | - | -
r_1403_15_complex_formation | KLMA_10071_folding [cell envelope] → r 1403 15 complex [cytoplasm] | several | - | - | -
r_1420_3_fwd_complex_formation | KLMA_10071_folding [cell envelope] → r 1420 3 fwd complex [cytoplasm] | several | - | - | -
r_1420_3_rvs_complex_formation | KLMA_10071_folding [cell envelope] → r 1420 3 rvs complex [cytoplasm] | several | - | - | -
r_1422_3_fwd_complex_formation | KLMA_10071_folding [cell envelope] → r 1422 3 fwd complex [cytoplasm] | several | - | - | -
r_1422_3_rvs_complex_formation | KLMA_10071_folding [cell envelope] → r 1422 3 rvs complex [cytoplasm] | several | - | - | -
r_1451_6_fwd_complex_formation | KLMA_10071_folding [cell envelope] → r 1451 6 fwd complex [cytoplasm] | several | - | - | -
r_1451_6_rvs_complex_formation | KLMA_10071_folding [cell envelope] → r 1451 6 rvs complex [cytoplasm] | several | - | - | -
r_1453_6_fwd_complex_formation | KLMA_10071_folding [cell envelope] → r 1453 6 fwd complex [cytoplasm] | several | - | - | -
r_1453_6_rvs_complex_formation | KLMA_10071_folding [cell envelope] → r 1453 6 rvs complex [cytoplasm] | several | - | - | -
r_1458_6_fwd_complex_formation | KLMA_10071_folding [cell envelope] → r 1458 6 fwd complex [cytoplasm] | several | - | - | -
r_1458_6_rvs_complex_formation | KLMA_10071_folding [cell envelope] → r 1458 6 rvs complex [cytoplasm] | several | - | - | -
r_1462_4_fwd_complex_formation | KLMA_10071_folding [cell envelope] → r 1462 4 fwd complex [cytoplasm] | several | - | - | -
r_1462_4_rvs_complex_formation | KLMA_10071_folding [cell envelope] → r 1462 4 rvs complex [cytoplasm] | several | - | - | -
r_1463_4_fwd_complex_formation | KLMA_10071_folding [cell envelope] → r 1463 4 fwd complex [cytoplasm] | several | - | - | -
r_1463_4_rvs_complex_formation | KLMA_10071_folding [cell envelope] → r 1463 4 rvs complex [cytoplasm] | several | - | - | -
KLMA_10078 Signal peptidase | H2O [cytoplasm] + KLMA 10078 translocate 3 [cytoplasm] → KLMA_10078 [endoplasmic reticulum] + KLMA_10078_sp [endoplasmic reticulum] | several | - | - | -
KLMA_10078_OG_EROG_Pmt2p_Pmt5p_Pmt1p_Pmt6p_Pmt4p_Pmt3p_complex ER O-glycosylation | 2 dolichyl D-mannosyl phosphate [endoplasmic reticulum] + KLMA_10078 [endoplasmic reticulum] → 2 dolichyl phosphate[endoplasmic reticulum] + KLMA_10078_OG_M1 [endoplasmic reticulum] | several | - | - | -
KLMA_10078_export sp to cytosol | KLMA_10078_sp [endoplasmic reticulum] → KLMA 10078 sp [cytoplasm] | several | - | - | -
KLMA_10078_OG_M1_M9_Survaliancecplx formation of misfoled protein_Yos9p_Hrd1p_Hrd3p | 8 Ubiquitin for Transfer [cytoplasm] + KLMA_10078_OG_M1_M9_misf_G5 [endoplasmic reticulum] → 8 Ubiquitin [cytoplasm] + KLMA 10078 OG M1 M9 misf G6 [cytoplasm] | several | - | - | -
KLMA 10078 OG M1 M9 ERAD sec Dsk2p Rad23p Png1p Uba1p complex | KLMA 10078 OG M1 M9 misf G6 [cytoplasm] → 4 N-acetyl-alpha-D-glucosamine 1-phosphate [cytoplasm] + 16 D-mannose [endoplasmic reticulum] + KLMA 10078 misfolding [cytoplasm] | several | - | - | -
KLMA 10078 OG M1 M8 GNG G4 GOG G2 mature LDSV Arf1p Sec3p Sec5p Sec6p Sec8p Sec10p Sec15p Exo70p Exo84p Sec4p Chc1p Clc1p | H2O [cytoplasm] + GTP [cytoplasm] + KLMA 10078 OG M1 M8 GNG G4 GOG G2 mature[Golgi] [Golgi] → H+ [cytoplasm] + phosphate [cytoplasm] + GDP [cytoplasm] + KLMA_10078_folding [cell envelope] | several | - | - | -
r_0404_3_complex_formation | KLMA_10078_folding [cell envelope] → r 0404 3 complex [cytoplasm] | several | - | - | -
r_0405_2_complex_formation | KLMA_10078_folding [cell envelope] → r 0405 2 complex [cytoplasm] | several | - | - | -
r_0406_2_complex_formation | KLMA_10078_folding [cell envelope] → r 0406 2 complex [cytoplasm] | several | - | - | -
KLMA_10089_Post_translation_PSTA_sec_BIP_NEFS_complex | 17 ATP [cytoplasm] + 17 H2O [cytoplasm] + KLMA 10089 translocate 3 [cytoplasm] → 17 H+ [cytoplasm] + 17 ADP [cytoplasm] + 17 phosphate [cytoplasm] + KLMA_10089 [endoplasmic reticulum] | several | - | - | -
KLMA_10089_Survaliancecplx formation of misfoled protein_Yos9p_Hrd1p_Hrd3p | 8 Ubiquitin for Transfer [cytoplasm] + KLMA_10089_misf_G5 [endoplasmic reticulum] → 8 Ubiquitin [cytoplasm] + KLMA 10089 misf G6 [cytoplasm] | several | - | - | -
KLMA 10089 mature LDSV Arf1p Sec3p Sec5p Sec6p Sec8p Sec10p Sec15p Exo70p Exo84p Sec4p Chc1p Clc1p | H2O [cytoplasm] + GTP [cytoplasm] + KLMA 10089 mature[Golgi] [Golgi] → H+ [cytoplasm] + phosphate [cytoplasm] + GDP [cytoplasm] + KLMA_10089_folding [cell envelope] | several | - | - | -
r_1218_1_complex_formation | KLMA_10089_folding [cell envelope] → r 1218 1 complex [cytoplasm] | several | - | - | -
r_1241_2_complex_formation | KLMA_10089_folding [cell envelope] → r 1241 2 complex [cytoplasm] | several | - | - | -
r_1243_3_complex_formation | KLMA_10089_folding [cell envelope] → r 1243 3 complex [cytoplasm] | several | - | - | -
r_1256_4_complex_formation | KLMA_10089_folding [cell envelope] → r 1256 4 complex [cytoplasm] | several | - | - | -
r_1296_1_complex_formation | KLMA_10089_folding [cell envelope] → r 1296 1 complex [cytoplasm] | several | - | - | -
r_1297_3_complex_formation | KLMA_10089_folding [cell envelope] → r 1297 3 complex [cytoplasm] | several | - | - | -
Importing KLMA_10102 into vm | KLMA 10102 peptide [cytoplasm] → KLMA_10102_peptide [vacuolar membrane] | several | - | - | -
export KLMA_10102 subunit from vm | KLMA_10102_subunit [vacuolar membrane] → KLMA 10102 subunit [cytoplasm] | several | - | - | -
KLMA_10106_Post_translation_PSTA_sec_BIP_NEFS_complex | 15 ATP [cytoplasm] + 15 H2O [cytoplasm] + KLMA 10106 translocate 3 [cytoplasm] → 15 H+ [cytoplasm] + 15 ADP [cytoplasm] + 15 phosphate [cytoplasm] + KLMA_10106 [endoplasmic reticulum] | several | - | - | -
KLMA_10106_Survaliancecplx formation of misfoled protein_Yos9p_Hrd1p_Hrd3p | 8 Ubiquitin for Transfer [cytoplasm] + KLMA_10106_misf_G5 [endoplasmic reticulum] → 8 Ubiquitin [cytoplasm] + KLMA 10106 misf G6 [cytoplasm] | several | - | - | -
KLMA 10106 mature LDSV Arf1p Sec3p Sec5p Sec6p Sec8p Sec10p Sec15p Exo70p Exo84p Sec4p Chc1p Clc1p | H2O [cytoplasm] + GTP [cytoplasm] + KLMA 10106 mature[Golgi] [Golgi] → H+ [cytoplasm] + phosphate [cytoplasm] + GDP [cytoplasm] + KLMA_10106_folding [cell envelope] | several | - | - | -